Path2Models BMID000000140884: Propanoate metabolism
Organism: Synechococcus elongatus (strain PCC 7942)
5 reactions and 7 genes.
The model assigns no subsystems; reactions are grouped by the KEGG pathway of their KEGG reaction, so a group may be only a fragment of its pathway. Arrows are two-way because the pipeline did not curate directions.

1. Acetyl-CoA:carbon-dioxide ligase (ADP-forming) (MNXR358_i), EC 6.4.1.2
   H(+) + malonyl-CoA(5-) + ADP + phosphate <-> acetyl-CoA(4-) + ATP + bicarbonate  (intracellular)
   Genes: Synpcc7942_1379 or Synpcc7942_1595 or Synpcc7942_1956 or Synpcc7942_2564

2. (2S,3R)-3-Hydroxybutane-1,2,3-tricarboxylate hydro-lyase (MNXR3548_i), EC 4.2.1.99
   (2S,3R)-3-hydroxybutane-1,2,3-tricarboxylate <-> (Z)-but-2-ene-1,2,3-tricarboxylate + H2O  (intracellular)
   Genes: Synpcc7942_0903

3. Propionyladenylate:CoA propionyltransferase (MNXR5630_i), EC 6.2.1.1, 6.2.1.17
   H(+) + AMP + propionyl-CoA(4-) <-> CoA + propanoyl-AMP(1-)  (intracellular)
   Genes: Synpcc7942_1352

4. ATP:propanoate adenylyltransferase (MNXR5887_i), EC 2.8.3.1, 6.2.1.1, 6.2.1.17
   H(+) + ATP + propionate <-> diphosphate(3-) + propanoyl-AMP(1-)  (intracellular)
   Genes: Synpcc7942_1352

5. ATP:propanoate phosphotransferase (MNXR4375_i), EC 2.7.2.1, 2.7.2.15
   ATP + propionate <-> propanoyl phosphate + ADP  (intracellular)
   Genes: Synpcc7942_2079